# Cardiolipin Biosynthesis CL(12:0/14:1(9Z)/16:1(11Z)/24:0) (PW006667)

Organism: Saccharomyces cerevisiae S288C
Source: YMDB

## Proteins
Probable 1-acyl-sn-glycerol-3-phosphate acyltransferase (SLC1, YDL052C, P33333); Glycerol-3-phosphate O-acyltransferase 1 (GPT1, YBL011W, P32784); Glycerol-3-phosphate O-acyltransferase 2 (GPT2, YKR067W, P36148); Lysophospholipid acyltransferase (ALE1, YOR175C, Q08548); CDP-diacylglycerol--glycerol-3-phosphate 3-phosphatidyltransferase (PGS1, YCL004W, P25578); Phosphatidate cytidylyltransferase (CDS1, YBR029C, P38221); Cardiolipin synthase (CRD1, YDL142C, Q07560); Lipase 5 (TGL5, YOR081C, Q12043); Lipase 4 (TGL4, YKR089C, P36165); Phosphatidylglycerophosphatase GEP4, mitochondrial (GEP4, YHR100C, P38812); Taz1p (N1NWI7); Cld1p (N1P9W4); Mitochondrial distribution and morphology protein 35 (MDM35, YKL053C-A, O60200); Mitochondrial distribution and morphology protein 10 (MDM10, YAL010C, P18409); Maintenance of mitochondrial morphology protein 1 (MMM1, YLL006W, P41800); Mitochondrial distribution and morphology protein 34 (MDM34, YGL219C, P53083); Phosphatidate cytidylyltransferase, mitochondrial (TAM41, YGR046W, P53230); Protein UPS1, mitochondrial (UPS1, YLR193C, Q05776); Lysophosphatidic acid:oleoyl-CoA acyltransferase 1 (LOA1, YPR139C, Q06508); Mitochondrial distribution and morphology protein 12 (MDM12, YOL009C, Q92328)

## Metabolites
Coenzyme A; Glycerol 3-phosphate; Pyrophosphate; LPA(16:0/0:0); Cytidine triphosphate; Palmityl-CoA; Dihydroxyacetone phosphate; Cytidine monophosphate; NADPH; NADP; hexadec-2-enoyl-CoA; palmitoyl-CoA; hydron; water; phosphate; PA(16:0/16:1(9Z)); CL(12:0/14:1(9Z)/16:1(11Z)/24:0); 1-MLCL(0:0/16:0/16:0/16:0); 2-MLCL(16:0/16:0/16:0/0:0); CDP-DG(12:0/14:1(9Z)); CDP-DG(16:1(11Z)/24:0); PA(12:0/14:1(9Z)); PGP(16:0/16:0); PG(16:0/16:0); Glycerone phosphate

## Reactions of these enzymes among the pathway's metabolites
1. PA(12:0/14:1(9Z)) + Hydrogen Ion + Cytidine triphosphate => Pyrophosphate + CDP-DG(12:0/14:1(9Z)); enzyme: Phosphatidate cytidylyltransferase (CDS1), Phosphatidate cytidylyltransferase, mitochondrial (TAM41)
2. CDP-DG(12:0/14:1(9Z)) + Glycerol 3-phosphate => PGP(16:0/16:0) + Hydrogen Ion + Cytidine monophosphate; enzyme: CDP-diacylglycerol--glycerol-3-phosphate 3-phosphatidyltransferase (PGS1)
3. PGP(16:0/16:0) + water => phosphate + PG(16:0/16:0); enzyme: Phosphatidylglycerophosphatase GEP4, mitochondrial (GEP4)
4. PG(16:0/16:0) + CDP-DG(16:1(11Z)/24:0) => Cytidine monophosphate + Hydrogen Ion + CL(12:0/14:1(9Z)/16:1(11Z)/24:0); enzyme: Cardiolipin synthase (CRD1)
5. CL(12:0/14:1(9Z)/16:1(11Z)/24:0) => 1-MLCL(0:0/16:0/16:0/16:0); enzyme: Cld1p (N1P9W4)
6. 2-MLCL(16:0/16:0/16:0/0:0) => CL(12:0/14:1(9Z)/16:1(11Z)/24:0); enzyme: Taz1p (N1NWI7)